AGORA2 Cutibacterium acnes HL050PA1: Miscellaneous
Organism: Cutibacterium acnes HL050PA1
13 reactions and 21 genes.

reaction | equation | compartment | EC | gene rule | PMID
AMDH: Amide hydrolase | Amide + Water <=> R total + Ammonium | cytosol | - | WP_002517003.1 | -
CSDPGS: cyclic 2,3-diphosphoglycerate synthase | 2,3-bisphosphonato-D-glycerate(5-) + ATP + proton <=> ADP + Cyclic 2,3-bisphospho-D-glycerate + hydrogenphosphate | cytosol | - | WP_002518734.1 or HMPREF9598_RS00965 | -
GLYALDPP: D-Glyceraldehyde 3-phosphate phosphatase | L-arginine + Glyceraldehyde 3-phosphate <=> proton + L-N2-(2-Carboxyethyl)arginine + hydrogenphosphate | cytosol | - | WP_002517919.1 or HMPREF9598_RS04795 | -
H2CO3D: Carboxylic Acid Dissociation | Carbon dioxide + Water <=> proton + Bicarbonate | cytosol | 4.2.1.1 | WP_002524512.1 or WP_002520361.1 | -
HMR_9492: Peptidylproline Cis-Trans-Isomerase | Peptidylproline-(Omega=0) <=> Peptidylproline-(Omega=180) | cytosol | 5.2.1.8 | WP_002544990.1 or WP_074323604.1 | -
OHNADOR: alcohol:NAD+ oxidoreductase | 2-Hydroxymethylnaphthalene + Nicotinamide adenine dinucleotide <=> 2-Naphthaldehyde + proton + Nicotinamide adenine dinucleotide - reduced | cytosol | - | HMPREF9598_RS08635 or HMPREF9598_RS05555 or HMPREF9598_RS02490 or WP_002520084.1 or WP_002515577.1 or HMPREF9598_RS00060 | -
OHOR: alcohol:NAD+ oxidoreductase | 1-Hydroxymethylnaphthalene + Nicotinamide adenine dinucleotide <=> 1-Naphthaldehyde + proton + Nicotinamide adenine dinucleotide - reduced | cytosol | - | HMPREF9598_RS08635 or HMPREF9598_RS02490 or HMPREF9598_RS05555 or WP_002520084.1 or WP_002515577.1 or HMPREF9598_RS00060 | -
PDT: NAD+:peptide-diphthamide N-(ADP-D-ribosyl)transferase | Nicotinamide adenine dinucleotide + Peptide diphthamide <=> proton + Nicotinamide + Peptide N-(ADP-D-ribosyl)diphthamide | cytosol | - | WP_002516498.1 or HMPREF9598_RS04115 | -
POHNADOR: primary_alcohol:NAD+ oxidoreductase | Primary alcohol + Nicotinamide adenine dinucleotide <=> Aldehyde + proton + Nicotinamide adenine dinucleotide - reduced | cytosol | - | WP_002515577.1 or WP_002520084.1 or HMPREF9598_RS00060 or HMPREF9598_RS08635 or HMPREF9598_RS02490 or HMPREF9598_RS05555 | -
PPH: [Acetyl-CoA carboxylase] phosphate phosphohydrolase | [Acetyl-CoA carboxylase] phosphate + Water <=> [Acetyl-CoA carboxylase] + proton + hydrogenphosphate | cytosol | - | WP_002514537.1 | -
PRDX: Peroxidase (Multiple Substrates) | Hydrogen peroxide + methanol => formaldehyde + 2 Water | cytosol | 1.11.1.21, 1.11.1.6, 1.11.1.7 | HMPREF9598_RS02130 or WP_002524601.1 | -
SOHOR: Secondary_alcohol:NAD+ oxidoreductase | Secondary alcohol + Nicotinamide adenine dinucleotide <=> proton + Ketone + Nicotinamide adenine dinucleotide - reduced | cytosol | - | HMPREF9598_RS00060 or WP_002515577.1 or WP_002520084.1 or HMPREF9598_RS02490 or HMPREF9598_RS05555 or HMPREF9598_RS08635 | -
UACPT: S-Adenosyl-L-methionine:tRNA-uridine 3-(3-amino-3-carboxypropyl)transferase | tRNA-Uridine + S-Adenosyl-L-methionine <=> 5-Methylthioadenosine + 5 proton + tRNA 3-(3-amino-3-carboxypropyl)-uridine | cytosol | - | HMPREF9598_RS07110 | -

Genes: WP_002517003.1, WP_002518734.1, HMPREF9598_RS00965, WP_002517919.1, HMPREF9598_RS04795, WP_002524512.1, WP_002520361.1, WP_002544990.1, WP_074323604.1, HMPREF9598_RS08635, HMPREF9598_RS05555, HMPREF9598_RS02490, WP_002520084.1, WP_002515577.1, HMPREF9598_RS00060, WP_002516498.1, HMPREF9598_RS04115, WP_002514537.1, HMPREF9598_RS02130, WP_002524601.1, HMPREF9598_RS07110